Arginine and proline metabolism in Achromobacter xylosoxidans
Subsystem of Achromobacter xylosoxidans GCA_001298795.1 (cristalzucsd/Achromobacter_xylosoxidans), a genome-scale metabolic model of Achromobacter xylosoxidans. It holds 35 reactions and 32 genes.
The model file names no subsystems; reactions are grouped by the subsystem or pathway that their identifiers have in BiGG, VMH, KEGG or MetaCyc, so a group may be only a fragment of its pathway.

1. Acetylornithine deacetylase (ACODA), EC 3.5.1.16, 3.5.1.14
   N2-Acetyl-L-ornithine + H2O -> Acetate + Ornithine  (cytoplasm)
   Genes: G_CUJ00065__46__1 [CUJ00065.1] or G_CUJ66667__46__1 [CUJ66667.1]

2. Ornithine carbamoyltransferase (OCBT), EC 2.1.3.3
   Carbamoyl phosphate + Ornithine <-> L-Citrulline + H+ + Phosphate  (cytoplasm)
   Genes: G_CUJ52804__46__1 [CUJ52804.1]

3. Argininosuccinate synthase (ARGSS), EC 6.3.4.5
   L-Citrulline + L-Aspartate + ATP -> H+ + N(omega)-(L-Arginino)succinate + Diphosphate + AMP  (cytoplasm)
   Genes: G_CUJ52921__46__1 [CUJ52921.1]

4. Argininosuccinate lyase (ARGSL), EC 4.3.2.1
   N(omega)-(L-Arginino)succinate <-> L-Arginine + Fumarate  (cytoplasm)
   Genes: G_CUJ32559__46__1 [CUJ32559.1] or G_CUI85027__46__1 [CUI85027.1]

5. Arginine decarboxylase (ARGDC), EC 4.1.1.19
   H+ + L-Arginine -> Agmatine + CO2  (cytoplasm)
   Genes: G_CUI86677__46__1 [CUI86677.1]

6. Agmatinase (AGMT), EC 3.5.3.11
   H2O + Agmatine -> Urea + Putrescine  (cytoplasm)
   Genes: G_CUJ03933__46__1 [CUJ03933.1]

7. Putrescine Transaminase (PTRCTA), EC 2.6.1.29, 2.6.1.82
   2-Oxoglutarate + Putrescine -> 4-Aminobutanal + L-Glutamate  (cytoplasm)
   Genes: G_CUJ52787__46__1 [CUJ52787.1]

8. Aminobutyraldehyde dehydrogenase (ABUTD), EC 1.2.1.19, 1.2.1.3, 1.2.1.-
   4-Aminobutanal + NAD+ + H2O -> 2 H+ + 4-Aminobutanoate + NADH  (cytoplasm)
   Genes: G_CUJ73309__46__1 [CUJ73309.1]

9. 4-aminobutyrate transaminase (ABTA), EC 2.6.1.19
   2-Oxoglutarate + 4-Aminobutanoate -> L-Glutamate + Succinic semialdehyde  (cytoplasm)
   Genes: G_CUI67212__46__1 [CUI67212.1]

10. Acetylornithine transaminase (ACOTA), EC 2.6.1.11
   2-Oxoglutarate + N2-Acetyl-L-ornithine <-> N-Acetyl-L-glutamate 5-semialdehyde + L-Glutamate  (cytoplasm)
   Genes: G_CUI98657__46__1 [CUI98657.1] or G_CUJ52787__46__1 [CUJ52787.1]

11. N-acetyl-g-glutamyl-phosphate reductase (AGPR), EC 1.2.1.38
   N-Acetyl-L-glutamate 5-semialdehyde + Phosphate + NADP+ <-> H+ + NADPH + N-Acetyl-L-glutamyl 5-phosphate  (cytoplasm)
   Genes: G_CUI78066__46__1 [CUI78066.1] or G_CUI40590__46__1 [CUI40590.1] or G_CUI40590__46__1 [CUI40590.1]

12. N-acetylglutamate synthase (ACGS), EC 2.3.1.1
   Acetyl-CoA + L-Glutamate -> H+ + N-Acetyl-L-glutamate + CoA  (cytoplasm)
   Genes: G_CUJ51740__46__1 [CUJ51740.1] or G_CUJ51740__46__1 [CUJ51740.1]

13. Acetylglutamate kinase (ACGK), EC 2.7.2.8
   ATP + N-Acetyl-L-glutamate -> ADP + N-Acetyl-L-glutamyl 5-phosphate  (cytoplasm)
   Genes: G_CUJ57747__46__1 [CUJ57747.1]

14. Glutamate 5-kinase (GLU5K), EC 2.7.2.11
   ATP + L-Glutamate -> ADP + L-Glutamate 5-phosphate  (cytoplasm)
   Genes: G_CUJ56388__46__1 [CUJ56388.1]

15. Glutamate-5-semialdehyde dehydrogenase (G5SD), EC 1.2.1.41
   H+ + NADPH + L-Glutamate 5-phosphate -> Phosphate + NADP+ + L-Glutamate 5-semialdehyde  (cytoplasm)
   Genes: G_CUJ46087__46__1 [CUJ46087.1]

16. L-glutamate 5-semialdehyde dehydratase (spontaneous) (G5SADs)
   L-Glutamate 5-semialdehyde -> H+ + 1-Pyrroline-5-carboxylate + H2O  (cytoplasm)
   Genes: none (spontaneous)

17. 1-pyrroline-5-carboxylate dehydrogenase (P5CD), EC 1.5.1.12, 1.2.1.88
   NAD+ + 1-Pyrroline-5-carboxylate + 2 H2O -> H+ + L-Glutamate + NADH  (cytoplasm)
   Genes: G_CUI56474__46__1 [CUI56474.1]

18. Pyrroline-5-carboxylate reductase (P5CR), EC 1.5.1.2
   2 H+ + 1-Pyrroline-5-carboxylate + NADPH -> NADP+ + L-Proline  (cytoplasm)
   Genes: G_CUI33334__46__1 [CUI33334.1] or G_CUI79985__46__1 [CUI79985.1]

19. Proline dehydrogenase (q8) (PROD3)
   Ubiquinone-8 + L-Proline -> H+ + Ubiquinol-8 + 1-Pyrroline-5-carboxylate  (cytoplasm)
   Genes: G_CUI56474__46__1 [CUI56474.1]

20. Succinate-semialdehyde dehydrogenase (NAD) (SSALx), EC 1.2.1.16, 1.2.1.24
   NAD+ + H2O + Succinic semialdehyde -> 2 H+ + Succinate + NADH  (cytoplasm)
   Genes: G_CUI67245__46__1 [CUI67245.1]

21. Succinate-semialdehyde dehydrogenase (NADP) (SSALy), EC 1.2.1.79, 1.2.1.16
   NADP+ + H2O + Succinic semialdehyde -> 2 H+ + Succinate + NADPH  (cytoplasm)
   Genes: G_CUI67245__46__1 [CUI67245.1]

22. Gamma-hydroxybutyrate dehydrogenase (NADH) (GHBDHx), EC 1.1.1.61
   H+ + NADH + Succinic semialdehyde <-> Gamma-hydroxybutyrate + NAD+  (cytoplasm)
   Genes: G_CUJ75362__46__1 [CUJ75362.1]

23. Spermidine synthase (SPMS), EC 2.5.1.16
   S-Adenosylmethioninamine + Putrescine -> H+ + 5-Methylthioadenosine + Spermidine  (cytoplasm)
   Genes: G_CUJ45147__46__1 [CUJ45147.1]

24. Spermidine acetyltransferase (SPMDAT1), EC 2.3.1.57
   Acetyl-CoA + Spermidine -> H+ + N1-Acetylspermidine + CoA  (cytoplasm)
   Genes: G_CUJ32891__46__1 [CUJ32891.1]

25. Spermidine acetyltransferase (N8) (SPMDAT2), EC 2.6.1.29, 2.3.1.57
   Acetyl-CoA + Spermidine -> H+ + N8-Acetylspermidine + CoA  (cytoplasm)
   Genes: G_CUJ32891__46__1 [CUJ32891.1]

26. Glutathionylspermidine synthetase (GSPMDS), EC 6.3.1.8, 6.3.1.9
   Reduced glutathione + ATP + Spermidine -> H+ + ADP + Phosphate + Glutathionylspermidine  (cytoplasm)
   Genes: G_CUJ65825__46__1 [CUJ65825.1]

27. Glutathionylspermidine amidase (GSPMDA), EC 3.5.1.-, 3.5.1.78
   Glutathionylspermidine + H2O -> Reduced glutathione + Spermidine  (cytoplasm)
   Genes: G_CUJ65825__46__1 [CUJ65825.1]

28. Ornithine Decarboxylase (ORNDC), EC 4.1.1.17
   H+ + Ornithine -> Putrescine + CO2  (cytoplasm)
   Genes: G_CUI86677__46__1 [CUI86677.1]

29. Succinylornithine transaminase (SOTA), EC 2.6.1.81
   2-Oxoglutarate + N2-Succinyl-L-ornithine -> N2-Succinyl-L-glutamate 5-semialdehyde + L-Glutamate  (cytoplasm)
   Genes: G_CUI98657__46__1 [CUI98657.1]

30. Succinylglutamic semialdehyde dehydrogenase (SGSAD), EC 1.2.1.71
   N2-Succinyl-L-glutamate 5-semialdehyde + NAD+ + H2O -> 2 H+ + N2-Succinyl-L-glutamate + NADH  (cytoplasm)
   Genes: G_CUJ04927__46__1 [CUJ04927.1]

31. Carbamoyl-phosphate synthase (glutamine-hydrolysing) (CBPS), EC 6.3.5.5
   2 ATP + L-Glutamine + Bicarbonate + H2O -> 2 H+ + 2 ADP + Phosphate + L-Glutamate + Carbamoyl phosphate  (cytoplasm)
   Genes: G_CUJ16782__46__1 [CUJ16782.1] and G_CUJ16759__46__1 [CUJ16759.1]

32. Arginine decarboxylase (ARGDCpp), EC 4.1.1.19
   H+ + L-Arginine -> Agmatine + CO2  (periplasm)
   Genes: G_CUI86677__46__1 [CUI86677.1]

33. Aminopeptidase (pro-gly) (AMPTASEPG)
   L-Prolinylglycine + H2O -> Glycine + L-Proline  (cytoplasm)
   Genes: G_CUJ54143__46__1 [CUJ54143.1] or G_CUJ25337__46__1 [CUJ25337.1]

34. Adenosylmethionine decarboxylase (ADMDC), EC 4.1.1.50
   H+ + S-Adenosyl-L-methionine -> S-Adenosylmethioninamine + CO2  (cytoplasm)
   Genes: G_CUJ45046__46__1 [CUJ45046.1]

35. Aminopropylcadaverine synthase (APCS), EC 2.5.1.16
   1,5-Diaminopentane + S-Adenosylmethioninamine -> H+ + 5-Methylthioadenosine + N-3-aminopropyl-1,5-diaminopentane  (cytoplasm)
   Genes: G_CUJ45147__46__1 [CUJ45147.1]